# Starch and sucrose metabolism - Brachyspira hyodysenteriae JR80
KEGG pathway bhyj00500
Organism: Brachyspira hyodysenteriae JR80 (Prokaryotes > Bacteria > Spirochaetota > Brachyspira)
Genes are placed on KEGG's reference pathway by orthology. The organism may not use every step.
Only part of this genome's gene assignments is listed here.
Class: Metabolism > Carbohydrate metabolism

Reactions
Starch => D-Glucose 1-phosphate. Starch + Orthophosphate <=> Amylose + D-Glucose 1-phosphate (R02111, EC 2.4.1.1). Catalysed by glycogen phosphorylase: glgP (JR80WH_002208).
D-Glucose 1-phosphate => CDP-glucose. CTP + D-Glucose 1-phosphate <=> Diphosphate + CDP-glucose (R00956, EC 2.7.7.33). Catalysed by glucose-1-phosphate cytidylyltransferase: rfbF (JR80WH_002692).
alpha,alpha'-Trehalose 6-phosphate => D-Glucose + D-Glucose 6-phosphate. H2O + alpha,alpha'-Trehalose 6-phosphate <=> D-Glucose + D-Glucose 6-phosphate (R00837, EC 3.2.1.93). Catalysed by trehalose-6-phosphate hydrolase: treC (JR80WH_000254).
alpha,alpha-Trehalose => alpha,alpha'-Trehalose 6-phosphate. alpha,alpha-Trehalose + Protein N(pi)-phospho-L-histidine <=> alpha,alpha'-Trehalose 6-phosphate + Protein histidine (R02780, EC 2.7.1.201). Catalysed by trehalose PTS system EIIBC or EIIBCA component: treP (JR80WH_000255).
Cellobiose => 6-Phospho-beta-D-glucosyl-(1,4)-D-glucose. Protein N(pi)-phospho-L-histidine + Cellobiose <=> Protein histidine + 6-Phospho-beta-D-glucosyl-(1,4)-D-glucose (R11172, EC 2.7.1.205). Catalysed by cellobiose PTS system EIIC component: celB (JR80WH_002316).
6-Phospho-beta-D-glucosyl-(1,4)-D-glucose => D-Glucose 6-phosphate + D-Glucose. 6-Phospho-beta-D-glucosyl-(1,4)-D-glucose + H2O <=> D-Glucose + D-Glucose 6-phosphate (R00839, EC 3.2.1.86). Catalysed by 6-phospho-beta-glucosidase: JR80WH_000834.
